# Biosynthesis of nucleotide sugars - Lysinibacillus capsici
KEGG pathway lcap01250
Organism: Lysinibacillus capsici (Prokaryotes > Bacteria > Bacilli > Lysinibacillus)
Projected from a reference pathway through KEGG orthologs, so not all of it need apply to this organism.
Class: Pathway map

[UDP-MurNAc biosynthesis, Fru-6P => UDP-MurNAc (module M00995, complete in this genome)]
1) D-Fructose 6-phosphate => D-Glucosamine 6-phosphate. L-Glutamine + D-Fructose 6-phosphate <=> L-Glutamate + D-Glucosamine 6-phosphate (R00768, EC 2.6.1.16). Catalysed by glutamine---fructose-6-phosphate transaminase (isomerizing): glmS (ICJ70_01825).
2) D-Glucosamine 6-phosphate => alpha-D-Glucosamine 1-phosphate. alpha-D-Glucosamine 1-phosphate <=> D-Glucosamine 6-phosphate (R02060, EC 5.4.2.10). Catalysed by phosphoglucosamine mutase: ICJ70_01815.
3) alpha-D-Glucosamine 1-phosphate => N-Acetyl-alpha-D-glucosamine 1-phosphate. Acetyl-CoA + alpha-D-Glucosamine 1-phosphate <=> CoA + N-Acetyl-alpha-D-glucosamine 1-phosphate (R05332, EC 2.3.1.157). Catalysed by bifunctional UDP-N-acetylglucosamine pyrophosphorylase / glucosamine-1-phosphate N-acetyltransferase: glmU (ICJ70_24135).
4) N-Acetyl-alpha-D-glucosamine 1-phosphate => UDP-N-acetyl-alpha-D-glucosamine. UTP + N-Acetyl-alpha-D-glucosamine 1-phosphate <=> Diphosphate + UDP-N-acetyl-alpha-D-glucosamine (R00416, EC 2.7.7.23). Catalysed by bifunctional UDP-N-acetylglucosamine pyrophosphorylase / glucosamine-1-phosphate N-acetyltransferase: glmU.
5) UDP-N-acetyl-alpha-D-glucosamine => UDP-N-acetyl-3-(1-carboxyvinyl)-D-glucosamine. Phosphoenolpyruvate + UDP-N-acetyl-alpha-D-glucosamine <=> UDP-N-acetyl-3-(1-carboxyvinyl)-D-glucosamine + Orthophosphate (R00660, EC 2.5.1.7). Catalysed by UDP-N-acetylglucosamine 1-carboxyvinyltransferase: murA (ICJ70_21400), ICJ70_21570.
6) UDP-N-acetyl-3-(1-carboxyvinyl)-D-glucosamine => UDP-N-acetylmuramate. UDP-N-acetylmuramate + NAD+ <=> UDP-N-acetyl-3-(1-carboxyvinyl)-D-glucosamine + NADH + H+ (R03191, EC 1.3.1.98). Catalysed by UDP-N-acetylmuramate dehydrogenase: murB (ICJ70_02990). Alternatively: UDP-N-acetylmuramate + NADP+ <=> UDP-N-acetyl-3-(1-carboxyvinyl)-D-glucosamine + NADPH + H+ (R03192, EC 1.3.1.98). Catalysed by UDP-N-acetylmuramate dehydrogenase: murB.

[Further reactions]
  UDP-N-acetyl-alpha-D-glucosamine => UDP-2-acetamido-2,6-dideoxy-beta-L-arabino-hexos-4-ulose. UDP-N-acetyl-alpha-D-glucosamine <=> UDP-2-acetamido-2,6-dideoxy-beta-L-arabino-hexos-4-ulose + H2O (R09697, EC 4.2.1.115). Catalysed by UDP-N-acetylglucosamine 4,6-dehydratase: ICJ70_09800.
  D-glycero-beta-D-manno-Heptose 1,7-bisphosphate => D-glycero-beta-D-manno-Heptose 1-phosphate. D-glycero-beta-D-manno-Heptose 1,7-bisphosphate + H2O <=> D-glycero-beta-D-manno-Heptose 1-phosphate + Orthophosphate (R05647, EC 3.1.3.82). Catalysed by D-glycero-D-manno-heptose 1,7-bisphosphate phosphatase: ICJ70_05815.
  UDP-N-acetyl-alpha-D-glucosamine => UDP-N-acetyl-2-amino-2-deoxy-D-glucuronate. UDP-N-acetyl-alpha-D-glucosamine + 2 NAD+ + H2O <=> UDP-N-acetyl-2-amino-2-deoxy-D-glucuronate + 2 NADH + 2 H+ (R00421, EC 1.1.1.136). Catalysed by UDP-N-acetyl-D-glucosamine dehydrogenase: ICJ70_05710.
  dTDP-4-dehydro-beta-L-rhamnose => dTDP-L-rhamnose. dTDP-L-rhamnose + NADP+ <=> dTDP-4-dehydro-beta-L-rhamnose + NADPH + H+ (R02777, EC 1.1.1.133). Catalysed by dTDP-4-dehydrorhamnose reductase: ICJ70_09795.
  D-glycero-alpha-D-manno-Heptose 1,7-bisphosphate => D-glycero-alpha-D-manno-Heptose 1-phosphate. D-glycero-alpha-D-manno-Heptose 1,7-bisphosphate + H2O <=> D-glycero-alpha-D-manno-Heptose 1-phosphate + Orthophosphate (R09771, EC 3.1.3.83). Catalysed by D-glycero-D-manno-heptose 1,7-bisphosphate phosphatase: ICJ70_05815.
  UDP-N-acetyl-alpha-D-glucosamine <=> UDP-N-acetyl-D-mannosamine (R00420, EC 5.1.3.14). Catalysed by UDP-N-acetylglucosamine 2-epimerase (non-hydrolysing): wecB (ICJ70_21455).
  D-Fructose => D-Fructose 6-phosphate. ATP + D-Fructose <=> ADP + D-Fructose 6-phosphate (R00760, EC 2.7.1.4). Catalysed by fructokinase: ICJ70_16225, ICJ70_23760.

[Modules complete in this genome]
  UDP-GlcNAc biosynthesis, prokaryotes, Fru-6P => UDP-GlcNAc (M00909)
  UDP-MurNAc biosynthesis, Fru-6P => UDP-MurNAc (M00995)
